Path2Models BMID000000142083: Arginine and proline metabolism
Organism: Bacillus megaterium WSH-002
46 reactions and 47 genes.
The model assigns no subsystems; reactions are grouped by the KEGG pathway of their KEGG reaction, so a group may be only a fragment of its pathway. Arrows are two-way because the pipeline did not curate directions.

1. L-Glutamate:ammonia ligase (ADP-forming) (MNXR32767_i), EC 6.3.1.2
   H(+) + L-glutamine zwitterion + ADP + phosphate <-> NH4(+) + ATP + L-glutamate  (intracellular)
   Genes: BMWSH_1129 or BMWSH_4445
   KEGG R00253

2. L-glutamate:NAD+ oxidoreductase (deaminating) (MNXR32818_i), EC 1.4.1.2, 1.4.1.3, 1.4.1.4
   H2O + NAD(+) + L-glutamate <-> H(+) + NADH(2-) + NH4(+) + 2-oxoglutarate  (intracellular)
   Genes: BMWSH_0878 or BMWSH_2782 or BMWSH_0810 or BMWSH_3161 or BMWSH_3162 or BMWSH_3833
   KEGG R00243

3. L-Ornithine:2-oxo-acid aminotransferase (MNXR32762_i), EC 2.6.1.13
   L-ornithinium(1+) + 2-oxoglutarate <-> L-glutamic 5-semialdehyde zwitterion + L-glutamate  (intracellular)
   Genes: BMWSH_4595
   KEGG R00667

4. L-Glutamate 5-semialdehyde:NAD+ oxidoreductase (MNXR32297_i), EC 1.5.1.12
   H2O + L-glutamic 5-semialdehyde zwitterion + NAD(+) <-> 2 H(+) + NADH(2-) + L-glutamate  (intracellular)
   Genes: BMWSH_1401 or BMWSH_4596
   KEGG R00245

5. L-Glutamine amidohydrolase (MNXR32746_i), EC 1.4.1.13, 1.4.7.1, 3.5.1.2, 3.5.1.38, 4.3.3.6, 6.3.5.4, 6.3.5.5
   H2O + L-glutamine zwitterion <-> NH4(+) + L-glutamate  (intracellular)
   Genes: BMWSH_4445 or BMWSH_1129
   KEGG R00256

6. (S)-1-pyrroline-5-carboxylate:NAD+ oxidoreductase (MNXR32068_i), EC 1.5.1.-, 1.5.1.12
   2 H2O + (S)-1-pyrroline-5-carboxylate + NAD(+) <-> H(+) + NADH(2-) + L-glutamate  (intracellular)
   Genes: BMWSH_1401 or BMWSH_4596
   KEGG R00707

7. (S)-1-pyrroline-5-carboxylate:NADP+ oxidoreductase (MNXR32829_i), EC 1.5.1.12
   2 H2O + (S)-1-pyrroline-5-carboxylate + NADP(+) <-> H(+) + NADPH + L-glutamate  (intracellular)
   Genes: BMWSH_1401 or BMWSH_4596
   KEGG R00708

8. acetyl-CoA:L-glutamate N-acetyltransferase (MNXR30582_i), EC 2.1.4.1, 2.3.1.1
   H(+) + CoA + N-acetyl-L-glutamate(2-) <-> acetyl-CoA(4-) + L-glutamate  (intracellular)
   Genes: BMWSH_4578
   KEGG R00259

9. acetyl-CoA:putrescine N-acetyltransferase (MNXR4515_i), EC 2.3.1.57
   H(+) + N-acetylputrescinium + CoA <-> putrescine + acetyl-CoA(4-)  (intracellular)
   Genes: BMWSH_3478
   KEGG R01154

10. S-adenosylmethioninamine:putrescine 3-aminopropyltransferase (MNXR4892_i), EC 2.5.1.16
   H(+) + spermidine(3+) + 5'-S-methyl-5'-thioadenosine <-> putrescine + S-adenosylmethioninaminium  (intracellular)
   Genes: BMWSH_0089 or BMWSH_4469
   KEGG R01920

11. S-adenosyl-L-methionine carboxy-lyase [(5-deoxy-5-adenosyl)(3-aminopropyl)methylsulfonium-forming] (MNXR484_i), EC 4.1.1.50
   H(+) + S-adenosyl-L-methionine <-> CO(2) + S-adenosylmethioninaminium  (intracellular)
   Genes: BMWSH_0492
   KEGG R00178

12. S-adenosylmethioninamine:spermidine 3-aminopropyltransferase (MNXR4895_i), EC 2.5.1.16, 2.5.1.22
   H(+) + 5'-S-methyl-5'-thioadenosine + spermine(4+) <-> spermidine(3+) + S-adenosylmethioninaminium  (intracellular)
   Genes: BMWSH_0089 or BMWSH_4469
   KEGG R02869

13. Urea amidohydrolase (MNXR5297_i), EC 3.5.1.5
   2 H(+) + urea + H2O <-> CO(2) + 2 NH4(+)  (intracellular)
   Genes: BMWSH_2220 or BMWSH_2221 or BMWSH_2222
   KEGG R00131

14. L-Proline,2-oxoglutarate:oxygen oxidoreductase (4-hydroxylating) (MNXR4440_i), EC 1.14.11.-, 1.14.11.2, 1.14.11.29
   CO(2) + succinate(2-) + trans-4-hydroxy-L-proline zwitterion <-> L-proline + 2-oxoglutarate + dioxygen  (intracellular)
   Genes: BMWSH_2348
   KEGG R01252

15. L-erythro-4-hydroxyglutamate:2-oxoglutarate aminotransferase (MNXR59766_i), EC 2.6.1.1, 2.6.1.23
   2-oxoglutarate + 4-hydroxy-L-glutamate(1-) <-> L-glutamate + D-4-hydroxy-2-oxoglutarate  (intracellular)
   Genes: BMWSH_3833 or BMWSH_1186
   KEGG R05052

16. D-Aspartate:2-oxoglutarate aminotransferase (MNXR59767_i), EC 2.6.1.21
   4-hydroxy-L-glutamate(1-) + oxaloacetate <-> D-4-hydroxy-2-oxoglutarate + D-aspartate(1-)  (intracellular)
   Genes: BMWSH_1186 or BMWSH_3833
   KEGG R05053

17. D-4-Hydroxy-2-oxoglutarate glyoxylate-lyase (MNXR56317_i), EC 4.1.1.3, 4.1.2.14, 4.1.3.16
   pyruvate + glyoxylate <-> D-4-hydroxy-2-oxoglutarate  (intracellular)
   Genes: BMWSH_2236 or BMWSH_3191
   KEGG R00471

18. N2-Acetyl-L-ornithine:L-glutamate N-acetyltransferase (MNXR33559_i), EC 2.3.1.35
   L-ornithinium(1+) + N-acetyl-L-glutamate(2-) <-> N(2)-acetyl-L-ornithine zwitterion + L-glutamate  (intracellular)
   Genes: BMWSH_4578 or BMWSH_4358
   KEGG R02282

19. N2-Acetyl-L-ornithine amidohydrolase (MNXR437_i), EC 3.5.1.14, 3.5.1.16
   H2O + N(2)-acetyl-L-ornithine zwitterion <-> L-ornithinium(1+) + acetate  (intracellular)
   Genes: BMWSH_4358 or BMWSH_4578
   KEGG R00669

20. Carbamoyl-phosphate:L-ornithine carbamoyltransferase (MNXR3940_i), EC 2.1.3.3
   H(+) + L-citrulline zwitterion + phosphate <-> L-ornithinium(1+) + carbamoyl phosphate(2-)  (intracellular)
   Genes: BMWSH_4573
   KEGG R01398

21. L-Arginine amidinohydrolase (MNXR780_i), EC 3.5.3.1
   H2O + L-argininium(1+) <-> L-ornithinium(1+) + urea  (intracellular)
   Genes: BMWSH_1324 or BMWSH_5041
   KEGG R00551

22. Agmatine amidinohydrolase (MNXR558_i), EC 3.5.3.11
   H2O + agmatinium(2+) <-> urea + putrescine  (intracellular)
   Genes: BMWSH_0090 or BMWSH_2981 or BMWSH_4377
   KEGG R01157

23. putrescine:2-oxoglutarate aminotransferase (MNXR32288_i), EC 2.6.1.29, 2.6.1.82
   putrescine + 2-oxoglutarate <-> 4-ammoniobutanal + L-glutamate  (intracellular)
   Genes: BMWSH_4378
   KEGG R01155

24. ATP:L-glutamate 5-phosphotransferase (MNXR32778_i), EC 2.7.2.11
   ATP + L-glutamate <-> L-gamma-glutamyl phosphate(2-) + ADP  (intracellular)
   Genes: BMWSH_0041 or BMWSH_2951
   KEGG R00239

25. L-glutamate-5-semialdehyde:NADP+ 5-oxidoreductase (phosphorylating) (MNXR2454_i), EC 1.2.1.41
   H(+) + L-gamma-glutamyl phosphate(2-) + NADPH <-> L-glutamic 5-semialdehyde zwitterion + NADP(+) + phosphate  (intracellular)
   Genes: BMWSH_0042 or BMWSH_2950
   KEGG R03313

26. N-acetyl-L-glutamate-5-semialdehyde:NADP+ 5-oxidoreductase (phosphrylating) (MNXR571_i), EC 1.2.1.38
   H(+) + N-acetyl-L-gamma-glutamyl phosphate(3-) + NADPH <-> 2-acetamido-5-oxopentanoate + NADP(+) + phosphate  (intracellular)
   Genes: BMWSH_4579
   KEGG R03443

27. L-Proline:NADP+ 5-oxidoreductase (MNXR55820_i), EC 1.5.1.2
   2 H(+) + (S)-1-pyrroline-5-carboxylate + NADPH <-> L-proline + NADP(+)  (intracellular)
   Genes: BMWSH_0818 or BMWSH_2952 or BMWSH_3268 or BMWSH_0194 or BMWSH_0265 or BMWSH_1400
   KEGG R01251

28. trans-4-Hydroxy-L-proline:NADP+ 5-oxidoreductase (MNXR3012_i), EC 1.5.1.12, 1.5.1.2
   H(+) + H(+) + NADPH + 1-pyrroline-3-hydroxy-5-carboxylate <-> NADP(+) + trans-4-hydroxy-L-proline zwitterion  (intracellular)
   Genes: BMWSH_0818 or BMWSH_2952 or BMWSH_3268
   KEGG R03293

29. trans-4-Hydroxy-L-proline:NAD+ 5-oxidoreductase (MNXR3011_i), EC 1.5.1.12, 1.5.1.2
   H(+) + H(+) + NADH(2-) + 1-pyrroline-3-hydroxy-5-carboxylate <-> NAD(+) + trans-4-hydroxy-L-proline zwitterion  (intracellular)
   Genes: BMWSH_0818 or BMWSH_2952 or BMWSH_3268
   KEGG R03291

30. trans-4-Hydroxy-L-proline:(acceptor) oxidoreductase (MNXR59472_i), EC 1.5.-.-, 1.5.1.12, 1.5.99.8
   H(+) + FADH2 + 1-pyrroline-3-hydroxy-5-carboxylate <-> trans-4-hydroxy-L-proline zwitterion + FAD  (intracellular)
   Genes: BMWSH_0818 or BMWSH_2952 or BMWSH_3268
   KEGG R03295

31. L-Proline:NAD+ 5-oxidoreductase (MNXR4062_i), EC 1.5.1.2, 1.5.99.8
   H(+) + H(+) + NADH(2-) + (S)-1-pyrroline-5-carboxylate <-> L-proline + NAD(+)  (intracellular)
   Genes: BMWSH_0818 or BMWSH_2952 or BMWSH_3268 or BMWSH_0194 or BMWSH_0265 or BMWSH_1400
   KEGG R01248

32. L-1-Pyrroline-3-hydroxy-5-carboxylate:NAD+ oxidoreductase (MNXR26532_i), EC 1.5.1.-, 1.5.1.12
   2 H2O + NAD(+) + 1-pyrroline-3-hydroxy-5-carboxylate <-> H(+) + NADH(2-) + 4-hydroxy-L-glutamate(1-)  (intracellular)
   Genes: BMWSH_1401 or BMWSH_4596
   KEGG R04444

33. L-1-Pyrroline-3-hydroxy-5-carboxylate:NADP+ oxidoreductase (MNXR26535_i), EC 1.5.1.12
   2 H2O + NADP(+) + 1-pyrroline-3-hydroxy-5-carboxylate <-> H(+) + 4-hydroxy-L-glutamate(1-) + NADPH  (intracellular)
   Genes: BMWSH_1401 or BMWSH_4596
   KEGG R04445

34. L-erythro-4-Hydroxyglutamate:NAD+ oxidoreductase (MNXR54919_i), EC 1.5.1.12, 1.5.99.8
   H2O + L-4-hydroxyglutamate semialdehyde + NAD(+) <-> 2 H(+) + NADH(2-) + 4-hydroxy-L-glutamate(1-)  (intracellular)
   Genes: BMWSH_1401 or BMWSH_4596 or BMWSH_0194 or BMWSH_0265 or BMWSH_1400
   KEGG R05051

35. L-proline:(acceptor) oxidoreductase (MNXR56693_i), EC 1.5.99.8
   H(+) + AH2 + (S)-1-pyrroline-5-carboxylate <-> L-proline + an oxidized electron acceptor  (intracellular)
   Genes: BMWSH_0194 or BMWSH_0265 or BMWSH_1400 or BMWSH_0818 or BMWSH_2952 or BMWSH_3268
   KEGG R01253

36. L-Arginine,NADPH:oxygen oxidoreductase (N-(omega)-hydroxyarginine-forming) (MNXR55774_i), EC 1.14.13.165, 1.14.13.39
   H(+) + dioxygen + NADPH + L-argininium(1+) <-> H(+) + N(omega)-hydroxyarginine + H2O + NADP(+)  (intracellular)
   Genes: BMWSH_4868
   KEGG R00558

37. N-(omega)-Hydroxyarginine,NADPH:oxygen oxidoreductase (nitric-oxide-forming) (MNXR55775_i), EC 1.14.13.165, 1.14.13.39
   H(+) + 2 H2O + 2 L-citrulline zwitterion + 2 nitric oxide + NADP(+) <-> 2 H(+) + 2 N(omega)-hydroxyarginine + 2 dioxygen + NADPH  (intracellular)
   Genes: BMWSH_4868
   KEGG R00111

38. L-Arginine,NADPH:oxygen oxidoreductase (nitric-oxide-forming) (MNXR7577_i), EC 1.14.13.165, 1.14.13.39
   4 H2O + 2 L-citrulline zwitterion + 2 nitric oxide + 3 NADP(+) <-> H(+) + 4 dioxygen + 3 NADPH + 2 L-argininium(1+)  (intracellular)
   Genes: BMWSH_4868
   KEGG R00557

39. 2-(Nomega-L-arginino)succinate arginine-lyase (fumarate-forming) (MNXR782_i), EC 4.3.2.1
   L-argininium(1+) + fumarate(2-) <-> (N(omega)-L-arginino)succinate(1-)  (intracellular)
   Genes: BMWSH_0460
   KEGG R01086

40. L-Citrulline:L-aspartate ligase (AMP-forming) (MNXR783_i), EC 6.3.4.5
   H(+) + diphosphate(3-) + AMP + (N(omega)-L-arginino)succinate(1-) <-> L-citrulline zwitterion + ATP + L-aspartate(1-)  (intracellular)
   Genes: BMWSH_0459
   KEGG R01954

41. N-acetyl-L-citrulline amidohydrolase (MNXR8886_i), EC 3.5.1.16, 3.5.1.-
   H2O + N-acetyl-L-citrullinate <-> L-citrulline zwitterion + acetate  (intracellular)
   Genes: BMWSH_4358
   KEGG R09107

42. N-Acetylputrescine acetylhydrolase (MNXR6538_i), EC 3.5.1.62
   putrescine + acetate <-> N-acetylputrescinium + H2O  (intracellular)
   Genes: BMWSH_3478
   KEGG R01156

43. L-Arginine iminohydrolase (MNXR777_i), EC 3.5.3.15, 3.5.3.6
   H2O + L-argininium(1+) <-> NH4(+) + L-citrulline zwitterion  (intracellular)
   Genes: BMWSH_4868
   KEGG R00552

44. L-Glutamate:NADP+ oxidoreductase (deaminating) (MNXR33333_i), EC 1.4.1.13, 1.4.1.2, 1.4.1.3, 1.4.1.4
   H2O + NADP(+) + L-glutamate <-> H(+) + NH4(+) + 2-oxoglutarate + NADPH  (intracellular)
   Genes: BMWSH_0810 or BMWSH_0878 or BMWSH_2782 or BMWSH_3161 or BMWSH_3162 or BMWSH_3833
   KEGG R00248

45. Urea:carbon-dioxide ligase (ADP-forming) (MNXR5299_i), EC 6.3.4.6
   H(+) + urea-1-carboxylate + ADP + phosphate <-> urea + ATP + bicarbonate  (intracellular)
   Genes: BMWSH_4263
   KEGG R00774

46. ATP:N-acetyl-L-glutamate 5-phosphotransferase (MNXR382_i), EC 2.7.2.8
   ATP + N-acetyl-L-glutamate(2-) <-> N-acetyl-L-gamma-glutamyl phosphate(3-) + ADP  (intracellular)
   Genes: BMWSH_4577
   KEGG R02649